Aminobenzoate degradation in Thioflavicoccus mobilis 8321
Subsystem of Path2Models BMID000000142201, a genome-scale metabolic model of Thioflavicoccus mobilis 8321. It holds 4 reactions and 4 genes.
The model assigns no subsystems; reactions are grouped by the KEGG pathway of their KEGG reaction, so a group may be only a fragment of its pathway. Arrows are two-way because the pipeline did not curate directions.

1. 4-Nitrophenyl phosphate phosphohydrolase (MNXR6332_i), EC 3.1.3.1, 3.1.3.2, 3.1.3.41
   H2O + 4-nitrophenyl phosphate <=> H(+) + 4-nitrophenolate + phosphate  (intracellular)
   Genes: Thimo_1110

2. Anthranilate,NADH:oxygen oxidoreductase (1,2-hydroxylating, deaminating, decarboxylating) (MNXR6101_i), EC 1.14.12.1
   3 H(+) + NADH(2-) + anthranilate + dioxygen <=> CO(2) + NH4(+) + catechol + NAD(+)  (intracellular)
   Genes: Thimo_1125 or Thimo_2705

3. Anthranilate,NADPH:oxygen oxidoreductase (1,2-hydroxylating, deaminating, decarboxylating) (MNXR5836_i), EC 1.14.12.1
   3 H(+) + anthranilate + dioxygen + NADPH <=> CO(2) + NH4(+) + catechol + NADP(+)  (intracellular)
   Genes: Thimo_1125 or Thimo_2705

4. Benzoyl phosphate phosphohydrolase (MNXR59251_i), EC 3.6.1.7
   H2O + Benzoyl phosphate <=> 2 H(+) + benzoate + phosphate  (intracellular)
   Genes: Thimo_1637